Glycolysis / Gluconeogenesis in Prevotella sp. CAG:1092 (metagenomic species pangenome msp_0598)
Subsystem of Gut microbiome atlas model msp_0598, a genome-scale metabolic model of Prevotella sp. CAG:1092 (metagenomic species pangenome msp_0598). It holds 22 reactions.
The model file names no subsystems; reactions are grouped by the subsystem or pathway that their identifiers have in BiGG, VMH, KEGG or MetaCyc, so a group may be only a fragment of its pathway.

reaction | equation | compartment | EC | gene rule | PMID
rxn00247: ATP:oxaloacetate carboxy-lyase (transphosphorylating) | ATP + Oxaloacetate + H+ -> ADP + CO2 + Phosphoenolpyruvate | cytosol | 4.1.1.49 | - | -
rxn00148: ATP:pyruvate O2-phosphotransferase | ADP + Phosphoenolpyruvate -> ATP + Pyruvate | cytosol | 2.7.1.40 | - | -
rxn00011: pyruvate:thiamin diphosphate acetaldehydetransferase | Pyruvate + TPP + H+ -> CO2 + 2-Hydroxyethyl-ThPP | cytosol | 1.2.4.1, 2.2.1.6, 4.1.1.1 | - | -
rxn13974: pyruvate:ferredoxin 2-oxidoreductase (CoA-acetylating) | CoA + Pyruvate + 2 Oxidizedferredoxin -> CO2 + Acetyl-CoA + 2 H+ + 2 Reducedferredoxin | cytosol | 1.2.7.1 | - | -
rxn00305: GTP:oxaloacetate carboxy-lyase (transphosphorylating) | Oxaloacetate + GTP + H+ -> CO2 + GDP + Phosphoenolpyruvate | cytosol | 4.1.1.32 | - | -
rxn00506: Acetaldehyde:NAD+ oxidoreductase | H2O + NAD + Acetaldehyde -> NADH + Acetate + 2 H+ | cytosol | 1.2.1.3, 1.2.1.5 | - | -
rxn00175: Acetate:CoA ligase (AMP-forming) | ATP + CoA + Acetate + H+ -> PPi + AMP + Acetyl-CoA | cytosol | 6.2.1.1 | - | -
rxn00519: ITP:oxaloacetate carboxy-lyase (transphosphorylating) | Oxaloacetate + H+ + ITP -> CO2 + Phosphoenolpyruvate + IDP | cytosol | 4.1.1.32 | - | -
rxn00704: alpha-D-Glucose 1-phosphate 1,6-phosphomutase | Glucose-1-phosphate <-> D-glucose-6-phosphate | cytosol | 5.4.2.2, 5.4.2.5 | - | -
rxn01977: alpha-D-Glucose 6-phosphate ketol-isomerase | D-glucose-6-phosphate <-> beta-D-Glucose 6-phosphate | cytosol | 5.1.3.15, 5.3.1.9 | - | -
rxn02380: beta-D-Glucose 6-phosphate ketol-isomerase | beta-D-Glucose 6-phosphate <-> D-fructose-6-phosphate | cytosol | 5.3.1.9 | - | -
rxn00747: D-Glyceraldehyde-3-phosphate ketol-isomerase | Glyceraldehyde3-phosphate <-> Glycerone-phosphate | cytosol | 5.3.1.1 | - | -
rxn00781: D-Glyceraldehyde-3-phosphate:NAD+ oxidoreductase(phosphorylating) | NAD + Phosphate + Glyceraldehyde3-phosphate <-> NADH + 1,3-Bisphospho-D-glycerate | cytosol | 1.2.1.12, 1.2.1.13, 1.2.1.59 | - | -
rxn01100: ATP:3-phospho-D-glycerate 1-phosphotransferase | ADP + 1,3-Bisphospho-D-glycerate -> ATP + H+ + 3-Phosphoglycerate | cytosol | 2.7.2.3 | - | -
rxn01106: 2-Phospho-D-glycerate 2,3-phosphomutase | 2-Phospho-D-glycerate <-> 3-Phosphoglycerate | cytosol | 5.4.2.1, 5.4.2.4 | - | -
rxn01171: alpha-D-Glucose 1-epimerase | D-Glucose <-> beta-D-Glucose | cytosol | 5.1.3.3 | - | -
rxn01169: ATP:D-glucose 6-phosphotransferase | ATP + beta-D-Glucose -> ADP + beta-D-Glucose 6-phosphate | cytosol | 2.7.1.1, 2.7.1.2 | - | -
rxn06231: Protein-N(pai)-phosphohistidine:sugar N(pai)-phosphotransferase | D-Glucose + H+ + Protein N-pros-phosphohistidine -> D-glucose-6-phosphate + Protein histidine | cytosol | 2.7.1.69 | - | -
rxn06678: Protein-N(pai)-phosphohistidine:sugar N(pai)-phosphotransferase | H+ + Salicin + Protein N-pros-phosphohistidine -> Salicin-6P + Protein histidine | cytosol | 2.7.1.69 | - | -
rxn03482: Salicin 6-phosphate glucohydrolase | H2O + Salicin-6P -> beta-D-Glucose 6-phosphate + Saligenin | cytosol | 3.2.1.86 | - | -
rxn06860: Protein-N(pai)-phosphohistidine:sugar N(pai)-phosphotransferase | H+ + Ursin + Protein N-pros-phosphohistidine -> Arbutin-6P + Protein histidine | cytosol | 2.7.1.69 | - | -
rxn03481: Arbutin 6-phosphate glucohydrolase | H2O + Arbutin-6P -> Quinol + beta-D-Glucose 6-phosphate | cytosol | 3.2.1.86 | - | -